Path2Models BMID000000142113: Pyrimidine metabolism
Organism: Campylobacter jejuni subsp. jejuni (strain IA3902)
37 reactions and 33 genes.
The model assigns no subsystems; reactions are grouped by the KEGG pathway of their KEGG reaction, so a group may be only a fragment of its pathway. Arrows are two-way because the pipeline did not curate directions.

1. ATP:UMP phosphotransferase (MNXR56029_i), EC 2.7.4.14, 2.7.4.22, 2.7.4.25, 2.7.4.4
   UDP + ADP <=> ATP + UMP(2-)  (intracellular)
   Genes: CJSA_1213

2. UMP:diphosphate phospho-alpha-D-ribosyltransferase (MNXR56037_i), EC 2.4.2.9
   uracil + 5-phosphoribosyl diphosphate <=> diphosphate(3-) + UMP(2-)  (intracellular)
   Genes: CJSA_1224

3. Orotidine-5'-phosphate:diphosphate phospho-alpha-D-ribosyl-transferase (MNXR55810_i), EC 2.4.2.10
   orotate + 5-phosphoribosyl diphosphate <=> diphosphate(3-) + orotidine 5'-phosphate(3-)  (intracellular)
   Genes: CJSA_0210

4. orotidine-5'-phosphate carboxy-lyase (UMP-forming) (MNXR3967_i), EC 4.1.1.23
   H(+) + orotidine 5'-phosphate(3-) <=> CO(2) + UMP(2-)  (intracellular)
   Genes: CJSA_0354

5. Uridine 5'-monophosphate phosphohydrolase (MNXR3875_i), EC 3.1.3.1, 3.1.3.2, 3.1.3.25, 3.1.3.31, 3.1.3.5, 3.1.4.16
   H2O + UMP(2-) <=> uridine + phosphate  (intracellular)
   Genes: CJSA_0267

6. Uridine triphosphate pyrophosphohydrolase (MNXR3903_i), EC 3.1.3.31, 3.1.4.1, 3.6.1.19, 3.6.1.23, 3.6.1.8, 3.6.1.9
   H(+) + diphosphate(3-) + UMP(2-) <=> UTP (3-) + H2O  (intracellular)
   Genes: CJSA_1308

7. UTP:RNA uridylyltransferase (MNXR59158_i), EC 2.7.7.48, 2.7.7.52, 2.7.7.6
   diphosphate(3-) + A 3'-phosphopolynucleotide <=> UTP (3-) + A 3'-phosphopolynucleotide  (intracellular)
   Genes: CJSA_0448 or CJSA_0449 or CJSA_1212 or CJSA_1507

8. polyribonucleotide:phosphate uridylyltransferase (MNXR59153_i), EC 2.7.7.8
   UDP + A 3'-phosphopolynucleotide <=> A 3'-phosphopolynucleotide + phosphate  (intracellular)
   Genes: CJSA_1192

9. CTP:RNA cytidylyltransferase (DNA-directed) (MNXR59157_i), EC 2.7.7.48, 2.7.7.6
   A 3'-phosphopolynucleotide + CTP(3-) <=> diphosphate(3-) + A 3'-phosphopolynucleotide  (intracellular)
   Genes: CJSA_0448 or CJSA_0449 or CJSA_1212 or CJSA_1507

10. polyribonucleotide:phosphate cytidylyltransferase (MNXR59155_i), EC 2.7.7.8
   CDP + A 3'-phosphopolynucleotide <=> A 3'-phosphopolynucleotide + phosphate  (intracellular)
   Genes: CJSA_1192

11. Deoxycytidine triphosphate:DNA deoxynucleotidyltransferase (DNA-directed) (MNXR14584_i), EC 2.7.7.7
   diphosphate(3-) + DNA <=> dCTP(3-) + DNA  (intracellular)
   Genes: CJSA_0002 or CJSA_0312 or CJSA_0422 or CJSA_0552 or CJSA_0597 or CJSA_0682 or CJSA_1097

12. ATP:dCDP phosphotransferase (MNXR55764_i), EC 2.7.4.6
   H(+) + ATP + dCDP <=> dCTP(3-) + ADP  (intracellular)
   Genes: CJSA_0306

13. dCTP aminohydrolase (MNXR1475_i), EC 3.5.4.13, 3.5.4.14
   H(+) + H2O + dCTP(3-) <=> NH4(+) + dUTP(3-)  (intracellular)
   Genes: CJSA_1230

14. ATP:dUDP phosphotransferase (MNXR55763_i), EC 2.7.4.6
   H(+) + ATP + dUDP <=> dUTP(3-) + ADP  (intracellular)
   Genes: CJSA_0306

15. dUTP nucleotidohydrolase (MNXR1816_i), EC 3.6.1.19, 3.6.1.23
   H2O + dUTP(3-) <=> H(+) + diphosphate(3-) + dUMP  (intracellular)
   Genes: CJSA_1308

16. 5,10-methylenetetrahydrofolate,NADPH:dUMP C-methyltransferase (MNXR16754_i), EC 2.1.1.148
   H(+) + (6R)-5,10-methylenetetrahydrofolate + dUMP + NADPH <=> dTMP + NADP(+) + (6S)-5,6,7,8-tetrahydrofolate  (intracellular)
   Genes: CJSA_0026

17. ATP:dTMP phosphotransferase (MNXR55303_i), EC 2.7.4.12, 2.7.4.9
   dTDP + ADP <=> dTMP + ATP  (intracellular)
   Genes: CJSA_0722

18. Thymidylate 5'-phosphohydrolase (MNXR3878_i), EC 3.1.3.35, 3.1.3.5
   H2O + dTMP <=> thymidine + phosphate  (intracellular)
   Genes: CJSA_0267

19. NADPH:oxidized-thioredoxin oxidoreductase (MNXR5117_i), EC 1.6.4.5, 1.8.1.9
   H(+) + thioredoxin disulfide + NADPH <=> thioredoxin + NADP(+)  (intracellular)
   Genes: CJSA_0137 or CJSA_0526

20. 2'-Deoxyuridine 5'-diphosphate:oxidized-thioredoxin 2'-oxidoreductase (MNXR55892_i), EC 1.17.4.1
   thioredoxin + UDP <=> thioredoxin disulfide + H2O + dUDP  (intracellular)
   Genes: CJSA_0024 or CJSA_0208

21. ATP:dUMP phosphotransferase (MNXR56041_i), EC 2.7.4.14, 2.7.4.22, 2.7.4.25, 2.7.4.4, 2.7.4.9, 2.7.4.-
   dUDP + ADP <=> dUMP + ATP  (intracellular)
   Genes: CJSA_0722

22. 2'-Deoxycytidine diphosphate:oxidized-thioredoxin 2'-oxidoreductase (MNXR55890_i), EC 1.17.4.1
   thioredoxin + CDP <=> thioredoxin disulfide + H2O + dCDP  (intracellular)
   Genes: CJSA_0024 or CJSA_0208

23. deoxythymidine triphosphate:DNA deoxynucleotidyltransferase (DNA-directed) (MNXR14585_i), EC 2.7.7.7
   diphosphate(3-) + DNA <=> dTTP(3-) + DNA  (intracellular)
   Genes: CJSA_0002 or CJSA_0312 or CJSA_0422 or CJSA_0552 or CJSA_0597 or CJSA_0682 or CJSA_1097

24. ATP:dTDP phosphotransferase (MNXR55761_i), EC 2.7.4.6
   H(+) + dTDP + ATP <=> dTTP(3-) + ADP  (intracellular)
   Genes: CJSA_0306

25. CTP aminohydrolase (MNXR1476_i), EC 3.5.4.13
   H(+) + H2O + CTP(3-) <=> UTP (3-) + NH4(+)  (intracellular)
   Genes: CJSA_1230

26. UTP:ammonia ligase (ADP-forming) (MNXR1317_i), EC 6.3.4.2
   2 H(+) + CTP(3-) + ADP + phosphate <=> UTP (3-) + NH4(+) + ATP  (intracellular)
   Genes: CJSA_0027

27. ATP:UDP phosphotransferase (MNXR55759_i), EC 2.7.4.6
   H(+) + UDP + ATP <=> UTP (3-) + ADP  (intracellular)
   Genes: CJSA_0306

28. UTP:L-glutamine amido-ligase (ADP-forming) (MNXR32700_i), EC 6.3.4.2
   2 H(+) + CTP(3-) + ADP + L-glutamate + phosphate <=> UTP (3-) + H2O + ATP + L-glutamine zwitterion  (intracellular)
   Genes: CJSA_0027

29. hydrogen-carbonate:L-glutamine amido-ligase (ADP-forming, carbamate-phosphorylating) (MNXR33037_i), EC 6.3.5.5
   H2O + 2 ATP + L-glutamine zwitterion + bicarbonate <=> 2 H(+) + carbamoyl phosphate(2-) + 2 ADP + L-glutamate + phosphate  (intracellular)
   Genes: CJSA_0255 or CJSA_1417

30. carbamoyl-phosphate:L-aspartate carbamoyltransferase (MNXR856_i), EC 2.1.3.2
   H(+) + N-carbamoyl-L-aspartate(2-) + phosphate <=> carbamoyl phosphate(2-) + L-aspartate(1-)  (intracellular)
   Genes: CJSA_1040

31. (S)-dihydroorotate:fumarate oxidoreductase (MNXR9364_i), EC 1.3.98.1
   orotate + succinate(2-) <=> (S)-dihydroorotate + fumarate(2-)  (intracellular)
   Genes: CJSA_0760

32. (S)-dihydroorotate amidohydrolase (MNXR1576_i), EC 3.5.2.3
   H2O + (S)-dihydroorotate <=> H(+) + N-carbamoyl-L-aspartate(2-)  (intracellular)
   Genes: CJSA_0236 or CJSA_1133

33. (S)-dihydroorotate:quinone oxidoreductase (MNXR59294_i), EC 1.3.5.2
   orotate + a quinol <=> a quinone + (S)-dihydroorotate  (intracellular)
   Genes: CJSA_0760

34. (S)-dihydroorotate:NAD+ oxidoreductase (MNXR5700_i), EC 1.3.1.14, 1.3.3.2, 1.3.99.11
   H(+) + NADH(2-) + orotate <=> (S)-dihydroorotate + NAD(+)  (intracellular)
   Genes: CJSA_0760

35. ATP:CDP phosphotransferase (MNXR55760_i), EC 2.7.4.3, 2.7.4.6
   H(+) + CDP + ATP <=> CTP(3-) + ADP  (intracellular)
   Genes: CJSA_0306

36. Cytidine-5'-monophosphate phosphohydrolase (MNXR3877_i), EC 3.1.3.1, 3.1.3.2, 3.1.3.5
   H2O + CMP <=> cytidine + phosphate  (intracellular)
   Genes: CJSA_0267

37. 2'-Deoxycytidine 5'-monophosphate phosphohydrolase (MNXR3876_i), EC 3.1.3.-, 3.1.3.5
   H2O + dCMP(2-) <=> 2'-deoxycytidine + phosphate  (intracellular)
   Genes: CJSA_0267

Genes: CJSA_0024, CJSA_0208, CJSA_1213, CJSA_0026, CJSA_0255, CJSA_1417, CJSA_1040, CJSA_0236, CJSA_1133, CJSA_0760, CJSA_0210, CJSA_1192, CJSA_0448, CJSA_0449, CJSA_1212, CJSA_1507, CJSA_0306, CJSA_1230, CJSA_0027, CJSA_1224, CJSA_0267, CJSA_0137, CJSA_0526, CJSA_0002, CJSA_0312, CJSA_0422, CJSA_0552, CJSA_0597, CJSA_0682, CJSA_1097, CJSA_0722, CJSA_0354, CJSA_1308